Tryptophan metabolism in an organism or community that the file does not name
Subsystem of 459_or_mb1_mdr_rdr_dp_mb2_lib_bz_fix (JorgeAEP/JorgeEspejel_MasterThesis), a genome-scale metabolic model of an organism or community that the file does not name. It holds 5 reactions and 13 genes.
The model file names no subsystems; reactions are grouped by the subsystem or pathway that their identifiers have in BiGG, VMH, KEGG or MetaCyc, so a group may be only a fragment of its pathway.

1. L-Tryptophan decarboxy-lyase (LTDCL), EC 4.1.1.28
   H+ + L-Tryptophan => CO2 + Tryptamine cytosol  (cytosol)
   Genes: FOINLA_06053
   Rhea 30339, 30340; KEGG R00685; MetaNetX MNXR101250

2. Tryptamine:oxygen oxidoreductase(deaminating)(flavin-containing) (TRYPTAOX), EC 1.4.3.21, 1.4.3.22, 1.4.3.4, 1.4.3.5, 1.4.3.6, 1.5.3.17
   H2O + O2 + Tryptamine cytosol => Hydrogen peroxide + Indole 3 acetaldehyde + Ammonium  (cytosol)
   KEGG R02173; MetaNetX MNXR104952

3. Aldehyde dehydrogenase (indole-3-acetaldehyde, NAD) (ALDD20x), EC 1.2.1.3
   H2O + Indole 3 acetaldehyde + NAD+ => 2 H+ + Indole 3 acetate + NADH  (cytosol)
   Genes: FOINLA_00970 or FOINLA_01002 or FOINLA_01757 or FOINLA_03567 or FOINLA_05134 or FOINLA_05312 or FOINLA_07151
   Rhea 30867, 30868; KEGG R02678; MetaNetX MNXR95744

4. ODH2E
   2 Oxoadipate + CoA + NAD+ => CO2 + Glutaryl-CoA mitochondria + NADH  (cytosol)
   Genes: FOINLA_02330

5. Tryptophan transaminase (TRPTA), EC 2.6.1.27
   2-Oxoglutarate + L-Tryptophan <=> L-Glutamate + Indolepyruvate  (cytosol)
   Genes: FOINLA_03143 or FOINLA_04729 or FOINLA_05560 or FOINLA_05819
   Rhea 14093, 14094; KEGG R00684; MetaNetX MNXR104947